AUG25_reduced_model_CF_WT_P4_Bio142 (LewisLabUCSD/iCHO3K): PROTEIN MODIFICATION
Organism: an organism or community that the file does not name
3 reactions and 199 genes.

1. [Protein ADP-Ribosylarginine] Hydrolase (HMR_7624)
   h2o + protein-omega-n-(adenosine-5'-diphosphate-d-ribosyl)-l-arginine → protein-l-arginine + adpribose c15h21n5o14p2  (cytosol)
   Genes: Adprh

2. Receptor Protein-Tyrosine Kinase (HMR_7617)
   atp c10h12n5o13p3 + protein-tyrosine → adp c10h12n5o10p2 + protein tyrosine phosphate  (cytosol)
   Genes: Fgr or Matk or Dyrk4 or Btk or Fyn or Clk1 or Insrr or Musk or Map2k3 or Flt4 or Epha3 or Ros1 or Styk1 or Tnk2 or Ltk or Erbb3 or Map2k4 or Tie1 or Fgfr2 or Fgfr3 or Tesk2 or Epha8 or LOC100774072 or Map2k7 or Fgfr1 or Tyro3 or Jak2 or Abl1 or Ptk6 or Hck or Bmx or Flt1 or Csk or Dyrk1b or Tyk2 or Jak3 or Met or Ephb6 or Tesk1 or LOC100771767 or Frk or LOC100774485 or Ttk or Clk4 or Itk or Pdgfrb or LOC100767740 or Epha4 or Tek or Ptk2b or Flt3 or Map2k2 or Dyrk2 or Kdr or Ephb2 or Pdgfra or Epha7 or Tec or Blk or Map2k5 or Igf1r or Ntrk3 or Erbb2 or Lmtk3 or Epha2 or Abl2 or Dyrk3 or Epha5 or Egfr or Epha1 or Fer or Mertk or Ephb1 or Kit or Dyrk1a or Fgfr4 or Jak1 or Ddr2 or Mst1r or Lmtk2 or Syk or Ret or Axl or Spryd3 or Pbk or Ror2 or Ptk2 or Alk or Insr or Peak1 or Tnk1 or Clk2 or Erbb4 or Clk3 or Prag1 or Fes or Csf1r or Ephb3 or Lck or Epha10 or Ror1 or Ephb4 or Src or Ntrk1 or Ddr1 or Lyn

3. Protein-Tyrosine-Phosphate Phosphohydrolase (HMR_7618)
   h2o + protein tyrosine phosphate → phosphate + protein-tyrosine  (cytosol)
   Genes: Mtmr3 or Ptprz1 or Ptpro or Cdkn3 or Ptprn2 or Dusp9 or Mtmr4 or Ptpn5 or Eya4 or Ptp4a2 or LOC100755361 or Dusp15 or Ssh2 or Dusp4 or Ptpre or Ptpn4 or LOC100757114 or Dusp18 or Dusp19 or Dusp2 or LOC100758361 or Ptpn20 or Dusp5 or Ptpn12 or Ptpn6 or Dusp22 or Cdc14b or Ubash3a or Ptprd or LOC100760949 or Ptpn1 or Dusp3 or Ptprg or Ptpn14 or Dusp26 or Ptprm or Ptprc or Ssh3 or LOC100762307 or Ptpn7 or Ptpn22 or Ptp4a1 or LOC100763249 or Dusp29 or Ptpmt1 or Pten or LOC100764354 or Dusp6 or Ptpn23 or Ptprr or Ptprh or Ptprb or Ptpn3 or Ptprj or Dusp7 or Cdc25b or Ptpn9 or LOC100766206 or Ptprf or Epm2a or Ptpru or Cdc25a or Dusp14 or Styxl2 or Dusp8 or LOC100768982 or Eya2 or Dusp1 or Ptpra or Pgp or Ptprs or Dusp11 or Ptpn11 or Dusp23 or Eya3 or Ptprt or Cdc14a or Eya1 or Ptp4a3 or Ssh1 or Ptpn18 or Cdc25c or Acp1 or Dusp10 or Ptprq or Dusp16 or Dusp12 or LOC103158664 or Ptpn2 or Ptpn21 or LOC113830718 or Dusp28

Genes: Fgr, Matk, Dyrk4, Btk, Fyn, Clk1, Insrr, Musk, Map2k3, Flt4, Epha3, Ros1, Styk1, Tnk2, Ltk, Erbb3, Map2k4, Tie1, Fgfr2, Fgfr3, Tesk2, Epha8, LOC100774072, Map2k7, Fgfr1, Tyro3, Jak2, Abl1, Ptk6, Hck, Bmx, Flt1, Csk, Dyrk1b, Tyk2, Jak3, Met, Ephb6, Tesk1, LOC100771767, Frk, LOC100774485, Ttk, Clk4, Itk, Pdgfrb, LOC100767740, Epha4, Tek, Ptk2b, Flt3, Map2k2, Dyrk2, Kdr, Ephb2, Pdgfra, Epha7, Tec, Blk, Map2k5, Igf1r, Ntrk3, Erbb2, Lmtk3, Epha2, Abl2, Dyrk3, Epha5, Egfr, Epha1, Fer, Mertk, Ephb1, Kit, Dyrk1a, Fgfr4, Jak1, Ddr2, Mst1r, Lmtk2, Syk, Ret, Axl, Spryd3, Pbk, Ror2, Ptk2, Alk, Insr, Peak1, Tnk1, Clk2, Erbb4, Clk3, Prag1, Fes, Csf1r, Ephb3, Lck, Epha10, Ror1, Ephb4, Src, Ntrk1, Ddr1, Lyn, Mtmr3, Ptprz1, Ptpro, Cdkn3, Ptprn2, Dusp9, Mtmr4, Ptpn5, Eya4, Ptp4a2, LOC100755361, Dusp15, Ssh2, Dusp4, Ptpre, Ptpn4, LOC100757114, Dusp18, Dusp19, Dusp2, LOC100758361, Ptpn20, Dusp5, Ptpn12, Ptpn6, Dusp22, Cdc14b, Ubash3a, Ptprd, LOC100760949, Ptpn1, Dusp3, Ptprg, Ptpn14, Dusp26, Ptprm, Ptprc, Ssh3, LOC100762307, Ptpn7, Ptpn22, Ptp4a1, LOC100763249, Dusp29, Ptpmt1, Pten, LOC100764354, Dusp6, Ptpn23, Ptprr, Ptprh, Ptprb, Ptpn3, Ptprj, Dusp7, Cdc25b, Ptpn9, LOC100766206, Ptprf, Epm2a, Ptpru, Cdc25a, Dusp14, Styxl2, Dusp8, LOC100768982, Eya2, Dusp1, Ptpra, Pgp, Ptprs, Dusp11, Ptpn11, Dusp23, Eya3, Ptprt, Cdc14a, Eya1, Ptp4a3, Ssh1, Ptpn18, Cdc25c, Acp1, Dusp10, Ptprq, Dusp16, Dusp12, LOC103158664, Ptpn2, Ptpn21, LOC113830718, Dusp28, Adprh